# Tyrosine metabolism - Xanthomonas campestris pv. campestris B100
KEGG pathway xca00350
Organism: Xanthomonas campestris pv. campestris B100 (Prokaryotes > Bacteria > other Gammaproteobacteria > Xanthomonas)
Projected from a reference pathway through KEGG orthologs, so not all of it need apply to this organism.
Class: Metabolism > Amino acid metabolism

Tyrosine degradation, tyrosine => homogentisate (module M00044, complete in this genome)
Step 1: L-Tyrosine <=> 3-(4-Hydroxyphenyl)pyruvate. L-Tyrosine + 2-Oxoglutarate <=> 3-(4-Hydroxyphenyl)pyruvate + L-Glutamate (R00734, EC 2.6.1.57, 2.6.1.9). Catalysed by histidinol-phosphate aminotransferase: hisC1 (xcc-b100_2097), hisC2 (xcc-b100_0909), hisC3 (xcc-b100_2691); aromatic-amino-acid transaminase: aat (xcc-b100_0106).
Step 2: 3-(4-Hydroxyphenyl)pyruvate => Homogentisate. 3-(4-Hydroxyphenyl)pyruvate + Oxygen <=> Homogentisate + CO2 (R02521, EC 1.13.11.27). Catalysed by 4-hydroxyphenylpyruvate dioxygenase: hpd (xcc-b100_0470).
Step 3: Homogentisate => 4-Maleylacetoacetate. Homogentisate + Oxygen <=> 4-Maleylacetoacetate (R02519, EC 1.13.11.5). Catalysed by homogentisate 1,2-dioxygenase: hmgA (xcc-b100_0472).
Step 4: 4-Maleylacetoacetate <=> 4-Fumarylacetoacetate (R03181, EC 5.2.1.2). Catalysed by maleylacetoacetate isomerase: xcc-b100_3758.
Step 5: 4-Fumarylacetoacetate => Acetoacetate + Fumarate. Acetoacetate + Fumarate <=> 4-Fumarylacetoacetate + H2O (R01364, EC 3.7.1.2). Catalysed by fumarylacetoacetate (FAA) hydrolase: xcc-b100_3759.

Further reactions
- Tyramine => 4-Hydroxyphenylacetaldehyde. Tyramine + H2O + Oxygen <=> 4-Hydroxyphenylacetaldehyde + Ammonia + Hydrogen peroxide (R02382, EC 1.4.3.4). Catalysed by monoamine oxidase: lao (xcc-b100_0906).
- 3-Fumarylpyruvate => Pyruvate + Fumarate. 3-Fumarylpyruvate + H2O <=> Fumarate + Pyruvate (R01085, EC 3.7.1.20). Catalysed by fumarylpyruvate hydrolase: xcc-b100_1023.
- 2,4-Dihydroxyhept-2-enedioate => Succinate semialdehyde. Succinate semialdehyde + Pyruvate <=> 2,4-Dihydroxyhept-2-enedioate (R01647, EC 4.1.2.52). Catalysed by 4-hydroxy-2-oxoheptanedioate aldolase: xcc-b100_1146.
- Dopamine => 3,4-Dihydroxyphenylacetaldehyde. Dopamine + H2O + Oxygen <=> 3,4-Dihydroxyphenylacetaldehyde + Ammonia + Hydrogen peroxide (R04300, EC 1.4.3.4). Catalysed by monoamine oxidase: lao.
- 3-Methoxytyramine => 3-Methoxy-4-hydroxyphenylacetaldehyde. 3-Methoxytyramine + H2O + Oxygen <=> 3-Methoxy-4-hydroxyphenylacetaldehyde + Hydrogen peroxide + Ammonia (R04890, EC 1.4.3.4). Catalysed by monoamine oxidase: lao.
- L-Noradrenaline => 3,4-Dihydroxymandelaldehyde. L-Noradrenaline + H2O + Oxygen <=> 3,4-Dihydroxymandelaldehyde + Ammonia + Hydrogen peroxide (R02532, EC 1.4.3.4). Catalysed by monoamine oxidase: lao.
- L-Normetanephrine => 3-Methoxy-4-hydroxyphenylglycolaldehyde. L-Normetanephrine + H2O + Oxygen <=> 3-Methoxy-4-hydroxyphenylglycolaldehyde + Ammonia + Hydrogen peroxide (R04893, EC 1.4.3.4). Catalysed by monoamine oxidase: lao.
- L-Adrenaline => 3,4-Dihydroxymandelaldehyde. L-Adrenaline + H2O + Oxygen <=> 3,4-Dihydroxymandelaldehyde + Methylamine + Hydrogen peroxide (R02919, EC 1.4.3.4). Catalysed by monoamine oxidase: lao.
- L-Metanephrine => 3-Methoxy-4-hydroxyphenylglycolaldehyde. L-Metanephrine + H2O + Oxygen <=> 3-Methoxy-4-hydroxyphenylglycolaldehyde + Hydrogen peroxide + Methylamine (R04894, EC 1.4.3.4). Catalysed by monoamine oxidase: lao.
- 3,4-Dihydroxyphenylethyleneglycol <=> 3,4-Dihydroxymandelaldehyde. 3,4-Dihydroxyphenylethyleneglycol + NAD+ <=> 3,4-Dihydroxymandelaldehyde + NADH + H+ (R04880, EC 1.1.1.1). Catalysed by S-(hydroxymethyl)glutathione dehydrogenase / alcohol dehydrogenase: adh (xcc-b100_0720), xcc-b100_0810.

Modules complete in this genome
- Tyrosine degradation, tyrosine => homogentisate (M00044)
